Nucleotide Salvage Pathway in Escherichia coli str. K-12 substr. MG1655
Subsystem of iML1515_NMN_GAPN_anaerobic (SystemsBioinformatics/CatProductsAnalysis), a genome-scale metabolic model of Escherichia coli str. K-12 substr. MG1655. It holds 150 reactions and 99 genes.
The model file names no subsystems; reactions are grouped by the subsystem or pathway that their identifiers have in BiGG, VMH, KEGG or MetaCyc, so a group may be only a fragment of its pathway.

1. Nucleoside diphosphatase  GDP (NDP3), EC 3.6.1.6, 3.6.1.5, 3.6.1.42
   GDP + H2O -> GMP + H+ + Phosphate  (cytosol)
   Genes: nudJ or yibQ

2. 5'-nucleotidase (GMP) (NTD9), EC 3.1.3.5
   GMP + H2O -> Guanosine + Phosphate  (cytosol)
   Genes: umpG or yrfG or yfdR or umpH

3. Purine-nucleoside phosphorylase (Guanosine) (PUNP3), EC 2.4.2.15, 2.4.2.1
   Guanosine + Phosphate <-> Guanine + Alpha-D-Ribose 1-phosphate  (cytosol)
   Genes: xapA or deoD

4. Guanine deaminase (GUAD), EC 3.5.4.3
   Guanine + H2O + H+ -> Ammonium + Xanthine  (cytosol)
   Genes: guaD

5. Xanthine phosphoribosyltransferase (XPPT), EC 2.4.2.8, 2.4.2.22
   5-Phospho-alpha-D-ribose 1-diphosphate + Xanthine -> Diphosphate + Xanthosine 5'-phosphate  (cytosol)
   Genes: gpt

6. 5'-nucleotidase (XMP) (NTD10), EC 3.1.3.5
   H2O + Xanthosine 5'-phosphate -> Phosphate + Xanthosine  (cytosol)
   Genes: umpG

7. Purine-nucleoside phosphorylase (Xanthosine) (PUNP7), EC 2.4.2.1, 2.4.2.-
   Phosphate + Xanthosine <-> Alpha-D-Ribose 1-phosphate + Xanthine  (cytosol)
   Genes: xapA

8. Pyrimidine-nucleoside phosphorylase (uracil) (PYNP2r), EC 2.4.2.3, 2.4.2.2
   Phosphate + Uridine <-> Alpha-D-Ribose 1-phosphate + Uracil  (cytosol)
   Genes: udp

9. Purine-nucleoside phosphorylase (Adenosine) (PUNP1), EC 2.4.2.1
   Adenosine + Phosphate <-> Adenine + Alpha-D-Ribose 1-phosphate  (cytosol)
   Genes: deoD

10. Purine-nucleoside phosphorylase (Deoxyadenosine) (PUNP2), EC 2.4.2.1
   Deoxyadenosine + Phosphate <-> 2-Deoxy-D-ribose 1-phosphate + Adenine  (cytosol)
   Genes: deoD

11. Deoxyuridine phosphorylase (DURIPP), EC 2.4.2.3, 2.4.2.1, 2.4.2.4, 2.4.2.2
   Deoxyuridine + Phosphate <-> 2-Deoxy-D-ribose 1-phosphate + Uracil  (cytosol)
   Genes: deoA or deoD

12. Thymidine phosphorylase (TMDPP), EC 2.4.2.4, 2.4.2.2
   Phosphate + Thymidine <-> 2-Deoxy-D-ribose 1-phosphate + Thymine  (cytosol)
   Genes: deoA

13. Purine-nucleoside phosphorylase (Deoxyinosine) (PUNP6), EC 2.4.2.1, 2.4.2.4
   Deoxyinosine + Phosphate <-> 2-Deoxy-D-ribose 1-phosphate + Hypoxanthine  (cytosol)
   Genes: deoD or xapA

14. Purine-nucleoside phosphorylase (Deoxyguanosine) (PUNP4), EC 2.4.2.1, 2.4.2.4
   Deoxyguanosine + Phosphate <-> 2-Deoxy-D-ribose 1-phosphate + Guanine  (cytosol)
   Genes: xapA or deoD

15. Guanine phosphoribosyltransferase (GUAPRT), EC 2.4.2.8, 2.4.2.7, 2.4.2.22
   Guanine + 5-Phospho-alpha-D-ribose 1-diphosphate -> GMP + Diphosphate  (cytosol)
   Genes: hpt or gpt

16. Guanylate kinase (GMP:ATP) (GK1), EC 2.7.4.8
   ATP + GMP <-> ADP + GDP  (cytosol)
   Genes: gmk

17. Hypoxanthine phosphoribosyltransferase (Hypoxanthine) (HXPRT), EC 2.4.2.8
   Hypoxanthine + 5-Phospho-alpha-D-ribose 1-diphosphate -> IMP + Diphosphate  (cytosol)
   Genes: gpt or hpt

18. 5'-nucleotidase (IMP) (NTD11), EC 3.1.3.5, 3.1.3.99
   H2O + IMP -> Inosine + Phosphate  (cytosol)
   Genes: umpG or yrfG

19. Purine-nucleoside phosphorylase (Inosine) (PUNP5), EC 2.4.2.15, 2.4.2.1
   Inosine + Phosphate <-> Hypoxanthine + Alpha-D-Ribose 1-phosphate  (cytosol)
   Genes: xapA or deoD

20. Hypoxanthine dehydrogenase (HXAND), EC 1.17.1.4
   H2O + Hypoxanthine + NAD+ -> H+ + NADH + Xanthine  (cytosol)
   Genes: xdhA and xdhB and xdhC

21. Xanthine dehydrogenase (XAND), EC 1.17.1.4
   H2O + NAD+ + Xanthine -> H+ + NADH + Urate  (cytosol)
   Genes: xdhA and xdhB and xdhC

22. Insosine kinase (INSK), EC 2.7.1.73
   ATP + Inosine -> ADP + H+ + IMP  (cytosol)
   Genes: gsk

23. Inosine hydrolase (INSH), EC 3.2.2.8, 3.2.2.2, 3.2.2.1
   H2O + Inosine -> Hypoxanthine + D-Ribose  (cytosol)
   Genes: rihC

24. Uracil phosphoribosyltransferase (UPPRT), EC 2.4.2.9
   5-Phospho-alpha-D-ribose 1-diphosphate + Uracil -> Diphosphate + UMP  (cytosol)
   Genes: upp

25. 5'-nucleotidase (UMP) (NTD2), EC 3.1.3.5
   H2O + UMP -> Phosphate + Uridine  (cytosol)
   Genes: umpG or yjjG or umpH

26. Uridine kinase  ATPUridine (URIK1), EC 2.7.1.48, 2.7.1.213
   ATP + Uridine -> ADP + H+ + UMP  (cytosol)
   Genes: udk

27. UMP kinase (UMPK), EC 2.7.4.4, 2.7.4.22, 2.7.4.14
   ATP + UMP <-> ADP + UDP  (cytosol)
   Genes: cmk or pyrH

28. Uridine kinase (GTP:Uridine) (URIK2), EC 2.7.1.48
   GTP + Uridine -> GDP + H+ + UMP  (cytosol)
   Genes: udk

29. Dihydrouracil dehydrogenase (NAD) (DURADx), EC 1.3.1.1
   5,6-dihydrouracil + NAD+ <-> H+ + NADH + Uracil  (cytosol)
   Genes: preA and preT

30. Pyrimidine oxygenase (PYROX)
   H+ + NADH + O2 + Uracil -> NAD+ + Ureidoacrylate peracid  (cytosol)
   Genes: rutF and rutA

31. Peroxyureidoacrylate hydrolase (URACPAH), EC 3.5.1.110
   H2O + Ureidoacrylate peracid -> Carbamate + H+ + Peroxyaminoacrylate  (cytosol)
   Genes: rutB

32. Carbamate deaminase (CBMD), EC 4.2.1.104, 3.5.1.110
   Carbamate + 2 H+ -> CO2 + Ammonium  (cytosol)
   Genes: none (spontaneous)

33. Peroxyaminoacrylate reductase (POAACR)
   NADH + Peroxyaminoacrylate -> 3-Aminoacrylate + H2O + NAD+  (cytosol)
   Genes: rutC

34. 3-aminoacrylate hydrolase (3AMACHYD), EC 3.5.1.-
   3-Aminoacrylate + H2O + H+ -> Malonate semialdehyde + Ammonium  (cytosol)
   Genes: rutD

35. Malonic semialdehyde reductase (MSAR), EC 1.1.1.298, 1.1.1.-
   H+ + Malonate semialdehyde + NADPH -> 3-Hydroxypropanoate + NADP+  (cytosol)
   Genes: rutE or ydfG

36. Adenine phosphoribosyltransferase (ADPT), EC 2.4.2.8, 2.4.2.7
   Adenine + 5-Phospho-alpha-D-ribose 1-diphosphate -> AMP + Diphosphate  (cytosol)
   Genes: apt

37. Adenine deaminase (ADD), EC 3.5.4.2
   Adenine + H2O + H+ -> Hypoxanthine + Ammonium  (cytosol)
   Genes: adeD

38. Xanthosine hydrolase (XTSNH), EC 3.2.2.1
   H2O + Xanthosine -> D-Ribose + Xanthine  (cytosol)
   Genes: rihC

39. Guanosine kinase (GSNK), EC 2.7.1.73
   ATP + Guanosine -> ADP + GMP + H+  (cytosol)
   Genes: gsk

40. Nucleoside diphosphatase  UDP (NDP7), EC 3.6.1.6, 3.6.1.5, 3.1.3.2, 3.6.1.9
   H2O + UDP -> H+ + Phosphate + UMP  (cytosol)
   Genes: yibQ

41. Nucleoside triphosphate pyrophosphorylase (gtp) (NTPP2), EC 3.6.1.8, 3.6.1.-, 3.6.1.9
   GTP + H2O -> GMP + H+ + Diphosphate  (cytosol)
   Genes: mutT or mazG

42. Nucleoside triphosphate tripolyhydrolase (NTPTP2)
   GTP + H2O -> Guanosine + Inorganic triphosphate  (cytosol)
   Genes: dgt

43. Ribonucleoside-diphosphate reductase (ADP) (RNDR1), EC 1.17.4.1
   ADP + Reduced thioredoxin -> DADP + H2O + Oxidized thioredoxin  (cytosol)
   Genes: (trxC and (nrdA and nrdB)) or (trxA and (nrdA and nrdB))

44. Nucleoside-diphosphate kinase (ATP:dADP) (NDPK8), EC 2.7.4.6
   ATP + DADP <-> ADP + DATP  (cytosol)
   Genes: adk or ndk

45. DATP amine hydrolysis (spontaneous) (DATPHs)
   DATP + H2O + H+ -> DITP(4-) + Ammonium  (cytosol)
   Genes: none (spontaneous)

46. Nucleoside triphosphate pyrophosphorylase (ditp) (NTPP10), EC 3.6.1.66, 3.6.1.-
   DITP(4-) + H2O -> DIMP C10H12N4O7P + H+ + Diphosphate  (cytosol)
   Genes: rdgB

47. 5'-nucleotidase (dIMP) (NTD12)
   DIMP C10H12N4O7P + H2O -> Deoxyinosine + Phosphate  (cytosol)
   Genes: umpG or yfbR or yrfG or yfdR

48. Nucleoside-triphosphatase (dITP) (NTP11)
   DITP(4-) + H2O -> DIDP; 2'-deoxyinosine-5'-diphosphate(3-) + H+ + Phosphate  (cytosol)
   Genes: yjjX

49. Nucleoside triphosphate pyrophosphorylase (datp) (NTPP5), EC 3.6.1.19, 3.6.1.9
   DATP + H2O -> DAMP + H+ + Diphosphate  (cytosol)
   Genes: nudB or mazG

50. 5'-nucleotidase (dAMP) (NTD6), EC 3.1.3.5, 3.1.3.89
   DAMP + H2O -> Deoxyadenosine + Phosphate  (cytosol)
   Genes: umpG or yfbR or yfdR

51. Deoxyadenosine deaminase (DADA), EC 3.5.4.4
   Deoxyadenosine + H2O + H+ -> Deoxyinosine + Ammonium  (cytosol)
   Genes: add

52. Deoxyadenylate kinase (DADK), EC 2.7.4.11, 2.7.4.13, 2.7.4.3
   ATP + DAMP <-> ADP + DADP  (cytosol)
   Genes: adk

53. Ribonucleoside-diphosphate reductase (UDP) (RNDR4), EC 1.17.4.1
   Reduced thioredoxin + UDP -> DUDP + H2O + Oxidized thioredoxin  (cytosol)
   Genes: (trxA and (nrdA and nrdB)) or ((nrdA and nrdB) and trxC)

54. Nucleoside-diphosphate kinase (ATP:dUDP) (NDPK6), EC 2.7.4.6
   ATP + DUDP <-> ADP + DUTP  (cytosol)
   Genes: adk or ndk

55. DUTP diphosphatase (DUTPDP), EC 3.6.1.-, 3.6.1.23, 3.6.1.9
   DUTP + H2O -> DUMP + H+ + Diphosphate  (cytosol)
   Genes: dut or nudI

56. Thymidylate synthase (TMDS), EC 2.1.1.45
   DUMP + 5,10-Methylenetetrahydrofolate -> 7,8-Dihydrofolate + DTMP  (cytosol)
   Genes: thyA

57. 5'-nucleotidase (dTMP) (NTD5), EC 3.1.3.35, 3.1.3.89, 3.1.3.5
   DTMP + H2O -> Phosphate + Thymidine  (cytosol)
   Genes: umpG or yjjG or yfbR or yfdR

58. Thymidine kinase (ATP:thymidine) (TMDK1), EC 2.7.1.145, 2.7.1.21
   ATP + Thymidine -> ADP + DTMP + H+  (cytosol)
   Genes: tdk

59. DTMP kinase (DTMPK), EC 2.7.4.13, 2.7.4.12, 2.7.4.9
   ATP + DTMP <-> ADP + DTDP  (cytosol)
   Genes: tmk

60. Nucleoside-diphosphate kinase (ATP:dTDP) (NDPK4), EC 2.7.4.6
   ATP + DTDP <-> ADP + DTTP  (cytosol)
   Genes: adk or ndk

61. Nucleoside triphosphate pyrophosphorylase (dttp) (NTPP7), EC 3.6.1.19, 3.6.1.9
   DTTP + H2O -> DTMP + H+ + Diphosphate  (cytosol)
   Genes: mazG or nudI or yhdE

62. RE2954 (PYK6)
   DTDP + H+ + Phosphoenolpyruvate -> DTTP + Pyruvate  (cytosol)
   Genes: pykA

63. 5'-nucleotidase (dUMP) (NTD1), EC 3.1.3.5, 3.1.3.89
   DUMP + H2O -> Deoxyuridine + Phosphate  (cytosol)
   Genes: umpG or yjjG or yfbR or yfdR

64. Deoxyuridine kinase (ATP:Deoxyuridine) (DURIK1), EC 2.7.1.145, 2.7.1.21
   ATP + Deoxyuridine -> ADP + DUMP + H+  (cytosol)
   Genes: tdk

65. 5'-nucleotidase (CMP) (NTD4), EC 3.1.3.5, 3.1.3.91
   CMP + H2O -> Cytidine + Phosphate  (cytosol)
   Genes: umpG or umpH

66. Cytidine kinase (GTP) (CYTDK2), EC 2.7.1.48, 2.7.1.213
   Cytidine + GTP -> CMP + GDP + H+  (cytosol)
   Genes: udk

67. ATP:cytidine 5'-phosphotransferase (CYTDK1), EC 2.7.1.48, 2.7.1.213
   ATP + Cytidine -> ADP + CMP + H+  (cytosol)
   Genes: udk

68. Cytidine deaminase (CYTD), EC 3.5.4.5
   Cytidine + H2O + H+ -> Ammonium + Uridine  (cytosol)
   Genes: cdd

69. CMP nucleosidase (CMPN), EC 3.2.2.10
   CMP + H2O -> Cytosine + Alpha-D-Ribose 5-phosphate  (cytosol)

70. Cytosine deaminase (CSND), EC 3.5.4.1
   Cytosine + H2O + H+ -> Ammonium + Uracil  (cytosol)
   Genes: codA

71. 5'-nucleotidase (AMP) (NTD7), EC 3.1.3.5
   AMP + H2O -> Adenosine + Phosphate  (cytosol)
   Genes: umpG or yfdR or yrfG or umpH

72. Adenosine deaminase (ADA), EC 3.5.4.4
   Adenosine + H2O + H+ -> Inosine + Ammonium  (cytosol)
   Genes: add

73. Adenosine kinase (ADNK1), EC 2.7.1.74, 2.7.1.20
   Adenosine + ATP -> ADP + AMP + H+  (cytosol)
   Genes: adk

74. Adenylate kinase (ADK1), EC 2.7.4.3
   AMP + ATP <-> 2 ADP  (cytosol)
   Genes: adk

75. Nucleoside-diphosphate kinase (ATP:UDP) (NDPK2), EC 2.7.4.6
   ATP + UDP <-> ADP + UTP  (cytosol)
   Genes: adk or ndk

76. Nucleoside triphosphate pyrophosphorylase (utp) (NTPP8), EC 3.6.1.8, 3.6.1.9
   H2O + UTP -> H+ + Diphosphate + UMP  (cytosol)
   Genes: mazG or yhdE

77. Ribonucleoside-triphosphate reductase (UTP) (flavodoxin) (RNTR4c2)
   2 Flavodoxin reduced + 2 H+ + UTP -> DUTP + 2 Flavodoxin semi oxidized + H2O  (cytosol)
   Genes: (fpr and fldA and nrdD and nrdG) or (fpr and fldB and nrdD and nrdG) or (fldA and nrdD) or (fldB and nrdD)

78. Nucleoside-diphosphate kinase (ATP:GDP) (NDPK1), EC 2.7.4.6
   ATP + GDP <-> ADP + GTP  (cytosol)
   Genes: adk or ndk

79. ADPribose diphosphatase (ADPRDP), EC 3.6.1.13
   ADPribose + H2O -> AMP + 2 H+ + Alpha-D-Ribose 5-phosphate  (cytosol)
   Genes: nudE or nudF

80. AMP nucleosidase (AMPN), EC 3.2.2.4
   AMP + H2O -> Adenine + Alpha-D-Ribose 5-phosphate  (cytosol)
   Genes: amn

81. Nucleoside triphosphate pyrophosphorylase (atp) (NTPP6), EC 3.6.1.8, 3.6.1.9
   ATP + H2O -> AMP + H+ + Diphosphate  (cytosol)
   Genes: mazG or ycaO

82. Nicotinate-nucleotide adenylyltransferase (NNATr), EC 2.7.7.18, 2.7.7.1
   ATP + H+ + Nicotinate D-ribonucleotide <-> Deamino-NAD+ + Diphosphate  (cytosol)
   Genes: nadD

83. Ap5A hydrolase (AP5AH), EC 3.6.1.61
   P1,P5-Bis(5'-adenosyl) pentaphosphate + H2O -> ADP + ATP + 2 H+  (cytosol)
   Genes: apaH

84. Adenylate cyclase (ADNCYC), EC 4.6.1.1
   ATP -> CAMP + Diphosphate  (cytosol)
   Genes: cyaA

85. 3',5'-cyclic-nucleotide phosphodiesterase (PDE1), EC 3.1.4.53, 3.1.4.17
   CAMP + H2O -> AMP + H+  (cytosol)
   Genes: dosP or cpdA

86. Nucleoside-triphosphatase (GTP) (NTP3), EC 3.6.1.5, 3.6.5.5, 3.6.1.15, 3.6.5.3, 3.6.5.1, 3.6.5.2, 3.6.5.6, 3.6.5.4
   GTP + H2O -> GDP + H+ + Phosphate  (cytosol)
   Genes: rsgA or yjiA or hypB or argK or yeiR or selB or hflX

87. Adentylate kinase (GTP) (ADK3), EC 2.7.4.10, 2.7.4.4
   AMP + GTP <-> ADP + GDP  (cytosol)
   Genes: adk

88. Gp4G hydrolase (GP4GH)
   P1,P4-Bis(5'-guanosyl) tetraphosphate + H2O -> 2 GDP + 2 H+  (cytosol)
   Genes: apaH

89. Nucleoside-triphosphatase (GTP) (periplasm) (NTP3pp), EC 3.6.1.5, 3.6.5.5, 3.6.1.15, 3.6.5.3, 3.6.5.1, 3.6.5.2, 3.6.5.6, 3.6.5.4
   GTP + H2O -> GDP + H+ + Phosphate  (periplasm)
   Genes: appA

90. Cytidylate kinase (CMP) (CYTK1), EC 2.7.4.25, 2.7.4.14
   ATP + CMP <-> ADP + CDP  (cytosol)
   Genes: cmk

91. CDP phosphohydrolase (CDPPH), EC 3.6.1.6, 3.6.1.5
   CDP + H2O -> CMP + H+ + Phosphate  (cytosol)
   Genes: yibQ

92. Ribonucleoside-diphosphate reductase (CDP) (RNDR3), EC 1.17.4.1
   CDP + Reduced thioredoxin -> DCDP + H2O + Oxidized thioredoxin  (cytosol)
   Genes: (trxA and (nrdA and nrdB)) or (trxC and (nrdA and nrdB))

93. Nucleoside-diphosphate kinase (ATP:dCDP) (NDPK7), EC 2.7.4.6
   ATP + DCDP <-> ADP + DCTP  (cytosol)
   Genes: adk or ndk

94. Nucleoside triphosphate pyrophosphorylase (dctp) (NTPP3), EC 3.6.1.9, 3.6.1.12, 3.6.1.65
   DCTP + H2O -> DCMP + H+ + Diphosphate  (cytosol)
   Genes: nudI or mazG or nudG

95. Cytidylate kinase (dCMP) (CYTK2), EC 2.7.4.13, 2.7.4.14, 2.7.4.25
   ATP + DCMP <-> ADP + DCDP  (cytosol)
   Genes: cmk

96. 5'-nucleotidase (dCMP) (NTD3), EC 3.1.3.5, 3.1.3.89
   DCMP + H2O -> Deoxycytidine + Phosphate  (cytosol)
   Genes: umpG or yfbR or yfdR

97. Deoxycytidine deaminase (DCYTD), EC 3.5.4.5
   Deoxycytidine + H2O + H+ -> Deoxyuridine + Ammonium  (cytosol)
   Genes: cdd

98. DCTP deaminase (DCTPD), EC 3.5.4.13
   DCTP + H2O + H+ -> DUTP + Ammonium  (cytosol)
   Genes: dcd

99. Nucleoside-diphosphate kinase (ATP:CDP) (NDPK3), EC 2.7.4.6
   ATP + CDP <-> ADP + CTP  (cytosol)
   Genes: ndk or adk

100. Nucleoside triphosphate pyrophosphorylase (ctp) (NTPP4), EC 3.6.1.8, 3.6.1.9, 3.6.1.65
   CTP + H2O -> CMP + H+ + Diphosphate  (cytosol)
   Genes: nudG or mazG

101. Nucleoside-triphosphatase (CTP) (NTP5), EC 3.6.1.5, 3.6.1.15
   CTP + H2O -> CDP + H+ + Phosphate  (cytosol)
   Genes: rsgA

102. Ribonucleoside-diphosphate reductase (CDP) (glutaredoxin) (RNDR3b)
   CDP + Glutaredoxin (reduced) -> DCDP + Glutaredoxin (oxidized) + H2O  (cytosol)
   Genes: (grxA and (nrdE and nrdF)) or ((nrdE and nrdF) and grxC) or ((nrdE and nrdF) and grxB) or ((nrdE and nrdF) and grxD)

103. Pyruvate kinase(4) (PYK4), EC 2.7.1.40
   CDP + H+ + Phosphoenolpyruvate -> CTP + Pyruvate  (cytosol)
   Genes: pykA

104. Ribonucleoside-triphosphate reductase (CTP) (flavodoxin) (RNTR3c2)
   CTP + 2 Flavodoxin reduced + 2 H+ -> DCTP + 2 Flavodoxin semi oxidized + H2O  (cytosol)
   Genes: (fpr and fldA and nrdD and nrdG) or (fpr and fldB and nrdD and nrdG) or (fldB and nrdD) or (fldA and nrdD)

105. 5'-nucleotidase (dGMP) (NTD8pp), EC 3.1.3.5, 3.1.3.89
   DGMP + H2O -> Deoxyguanosine + Phosphate  (periplasm)
   Genes: aphA or ushA

106. Ribonucleoside-diphosphate reductase (UDP) (glutaredoxin) (RNDR4b)
   Glutaredoxin (reduced) + UDP -> DUDP + Glutaredoxin (oxidized) + H2O  (cytosol)
   Genes: (grxA and (nrdE and nrdF)) or ((nrdE and nrdF) and grxC) or ((nrdE and nrdF) and grxD) or ((nrdE and nrdF) and grxB)

107. Ribonucleoside-diphosphate reductase (ADP) (glutaredoxin) (RNDR1b)
   ADP + Glutaredoxin (reduced) -> DADP + Glutaredoxin (oxidized) + H2O  (cytosol)
   Genes: ((nrdE and nrdF) and grxB) or ((nrdE and nrdF) and grxC) or (grxA and (nrdE and nrdF)) or ((nrdE and nrdF) and grxD)

108. Ribonucleoside-diphosphate reductase (GDP) (glutaredoxin) (RNDR2b)
   GDP + Glutaredoxin (reduced) -> DGDP + Glutaredoxin (oxidized) + H2O  (cytosol)
   Genes: (grxA and (nrdE and nrdF)) or ((nrdE and nrdF) and grxB) or ((nrdE and nrdF) and grxD) or ((nrdE and nrdF) and grxC)

109. Nucleoside-diphosphate kinase (ATP:dGDP) (NDPK5), EC 2.7.4.6
   ATP + DGDP <-> ADP + DGTP  (cytosol)
   Genes: adk or ndk

110. Nucleoside triphosphate pyrophosphorylase (dgtp) (NTPP1), EC 3.6.1.-, 3.6.1.19, 3.6.1.9
   DGTP + H2O -> DGMP + H+ + Diphosphate  (cytosol)
   Genes: mutT or mazG

111. Deoxyguanylate kinase (dGMP:ATP) (DGK1), EC 2.7.4.13, 2.7.4.12, 2.7.4.8
   ATP + DGMP <-> ADP + DGDP  (cytosol)
   Genes: gmk

112. 5'-nucleotidase (dGMP) (NTD8), EC 3.1.3.5, 3.1.3.89
   DGMP + H2O -> Deoxyguanosine + Phosphate  (cytosol)
   Genes: umpG or yfbR or yrfG or yfdR

113. Nucleoside triphosphate tripolyhydrolase (NTPTP1), EC 3.1.5.1
   DGTP + H2O -> Deoxyguanosine + Inorganic triphosphate  (cytosol)
   Genes: dgt

114. Guanylate cyclase (GUACYC), EC 4.6.1.2, 4.6.1.1
   GTP -> 3',5'-Cyclic GMP + Diphosphate  (cytosol)

115. 3',5'-cyclic-nucleotide phosphodiesterase (PDE4), EC 3.1.4.35, 3.1.4.17
   3',5'-Cyclic GMP + H2O -> GMP + H+  (cytosol)
   Genes: dosP

116. 2',3'-cyclic-nucleotide phosphodiesterase (UMP) (periplasm) (23PDE2pp), EC 3.1.4.16
   2',3'-Cyclic UMP + H2O -> 3 UMP + H+  (periplasm)
   Genes: cpdB

117. 3'-nucleotidase (UMP) (periplasm) (3NTD2pp), EC 3.1.3.6
   3 UMP + H2O -> Phosphate + Uridine  (periplasm)
   Genes: cpdB or phoA

118. 2',3'-cyclic-nucleotide phosphodiesterase (CMP) (periplasm) (23PDE4pp), EC 3.1.4.16
   2',3'-Cyclic CMP + H2O -> 3 CMP + H+  (periplasm)
   Genes: cpdB

119. 3'-nucleotidase (CMP) (periplasm) (3NTD4pp), EC 3.1.3.6
   3 CMP + H2O -> Cytidine + Phosphate  (periplasm)
   Genes: cpdB or phoA

120. 2',3'-cyclic-nucleotide phosphodiesterase (GMP) (periplasm) (23PDE9pp), EC 3.1.4.16
   2',3'-Cyclic GMP + H2O -> Guanosine 3 phosphate + H+  (periplasm)
   Genes: cpdB

121. 3'-nucleotidase (GMP) (periplasm) (3NTD9pp), EC 3.1.3.6
   Guanosine 3 phosphate + H2O -> Guanosine + Phosphate  (periplasm)
   Genes: cpdB or phoA

122. ATP amine hydrolysis (spontaneous) (ATPHs), EC 3.5.4.17, 3.5.4.18
   ATP + H2O + H+ -> ITP + Ammonium  (cytosol)
   Genes: none (spontaneous)

123. Adentylate kinase (ITP) (ADK4)
   AMP + ITP <-> ADP + IDP  (cytosol)
   Genes: adk

124. Nucleoside triphosphate pyrophosphorylase (itp) (NTPP9), EC 3.6.1.8, 3.6.1.-, 3.6.1.9
   H2O + ITP -> H+ + IMP + Diphosphate  (cytosol)
   Genes: rdgB

125. Nucleoside-triphosphatase (ITP) (NTP10), EC 3.6.1.5
   H2O + ITP -> H+ + IDP + Phosphate  (cytosol)
   Genes: rsgA or yjjX

126. GTP amine hydrolysis (spontaneous) (GTPHs)
   GTP + H2O + H+ -> Ammonium + XTP  (cytosol)
   Genes: none (spontaneous)

127. Nucleoside triphosphate pyrophosphorylase (xtp) (NTPP11), EC 3.6.1.66, 3.6.1.-
   H2O + XTP -> H+ + Diphosphate + Xanthosine 5'-phosphate  (cytosol)
   Genes: rdgB

128. Nucleoside-triphosphatase (XTP) (NTP12), EC 3.6.1
   H2O + XTP -> H+ + Phosphate + XDP  (cytosol)
   Genes: yjjX

129. 5'-nucleotidase (XMP) (NTD10pp), EC 3.1.3.5
   H2O + Xanthosine 5'-phosphate -> Phosphate + Xanthosine  (periplasm)
   Genes: aphA or ushA

130. 5'-nucleotidase (dUMP) (NTD1pp), EC 3.1.3.5, 3.1.3.89
   DUMP + H2O -> Deoxyuridine + Phosphate  (periplasm)
   Genes: ushA or aphA

131. 5'-nucleotidase (UMP) (NTD2pp), EC 3.1.3.5
   H2O + UMP -> Phosphate + Uridine  (periplasm)
   Genes: aphA or ushA or phoA

132. 5'-nucleotidase (dCMP) (NTD3pp), EC 3.1.3.5, 3.1.3.89
   DCMP + H2O -> Deoxycytidine + Phosphate  (periplasm)
   Genes: ushA or aphA

133. 5'-nucleotidase (CMP) (NTD4pp), EC 3.1.3.5, 3.1.3.91
   CMP + H2O -> Cytidine + Phosphate  (periplasm)
   Genes: ushA or aphA or phoA

134. 5'-nucleotidase (dTMP) (NTD5pp), EC 3.1.3.35, 3.1.3.89, 3.1.3.5
   DTMP + H2O -> Phosphate + Thymidine  (periplasm)
   Genes: aphA or ushA

135. 5'-nucleotidase (dAMP) (NTD6pp), EC 3.1.3.5, 3.1.3.89
   DAMP + H2O -> Deoxyadenosine + Phosphate  (periplasm)
   Genes: ushA or aphA

136. 5'-nucleotidase (AMP) (NTD7pp), EC 3.1.3.5
   AMP + H2O -> Adenosine + Phosphate  (periplasm)
   Genes: ushA or aphA or phoA

137. 5'-nucleotidase (GMP) (NTD9pp), EC 3.1.3.5
   GMP + H2O -> Guanosine + Phosphate  (periplasm)
   Genes: ushA or aphA or phoA

138. 5'-nucleotidase (dIMP) (periplasm) (NTD12pp)
   DIMP C10H12N4O7P + H2O -> Deoxyinosine + Phosphate  (periplasm)
   Genes: ushA or aphA

139. 2',3'-cyclic-nucleotide phosphodiesterase (AMP) (periplasm) (23PDE7pp), EC 3.1.4.16
   2',3'-Cyclic AMP + H2O -> 3 AMP + H+  (periplasm)
   Genes: cpdB

140. 3'-nucleotidase (AMP) (periplasm) (3NTD7pp), EC 3.1.3.6
   3 AMP + H2O -> Adenosine + Phosphate  (periplasm)
   Genes: cpdB or phoA

141. Ribonucleoside-diphosphate reductase (GDP) (RNDR2), EC 1.17.4.1
   GDP + Reduced thioredoxin -> DGDP + H2O + Oxidized thioredoxin  (cytosol)
   Genes: (trxA and (nrdA and nrdB)) or (trxC and (nrdA and nrdB))

142. 5'-nucleotidase (IMP) (NTD11pp), EC 3.1.3.5, 3.1.3.99
   H2O + IMP -> Inosine + Phosphate  (periplasm)
   Genes: ushA or aphA

143. Diguanylate cyclase (DGUNC)
   2 GTP -> Cyclic diguanosine monophosphate + 2 Diphosphate  (cytosol)
   Genes: dgcM or dgcP or dgcZ or dgcT or dosC

144. Linear diguanylate phosphodiesterase (LDGUNPD)
   5-Phosphoguanylyl(3->5)guanosine + H2O -> 2 GMP + H+  (cytosol)
   Genes: pdeR

145. Ribonucleoside-triphosphate reductase (ATP) (flavodoxin) (RNTR1c2)
   ATP + 2 Flavodoxin reduced + 2 H+ -> DATP + 2 Flavodoxin semi oxidized + H2O  (cytosol)
   Genes: (fpr and fldA and nrdD and nrdG) or (fpr and fldB and nrdD and nrdG) or (fldA and nrdD) or (fldB and nrdD)

146. Ribonucleoside-triphosphate reductase (GTP) (flavodoxin) (RNTR2c2)
   2 Flavodoxin reduced + GTP + 2 H+ -> DGTP + 2 Flavodoxin semi oxidized + H2O  (cytosol)
   Genes: (fpr and fldB and nrdD and nrdG) or (fldB and nrdD) or (fpr and fldA and nrdD and nrdG) or (fldA and nrdD)

147. Ap4A synthetase (AP4AS), EC 2.7.7
   2 ATP + H+ -> P1,P4-Bis(5'-adenosyl) tetraphosphate + Diphosphate  (cytosol)
   Genes: lysU

148. Ap4A hydrolase (AP4AH), EC 3.6.1.41
   P1,P4-Bis(5'-adenosyl) tetraphosphate + H2O -> 2 ADP + 2 H+  (cytosol)
   Genes: apaH

149. Pyruvate kinase(2) (PYK2), EC 2.7.1.40
   H+ + Phosphoenolpyruvate + UDP -> Pyruvate + UTP  (cytosol)
   Genes: pykA

150. Pyruvate kinase(3) (PYK3), EC 2.7.1.40
   GDP + H+ + Phosphoenolpyruvate -> GTP + Pyruvate  (cytosol)
   Genes: pykA